MGYG000314960.gff (ParkinsonLab/ChickenGIT_modeling): formaldehyde assimilation II (assimilatory RuMP Cycle)
Organism: an organism or community that the file does not name
13 reactions and 2 genes.

reaction | equation | compartment | EC | gene rule | PMID
rxn00786_c0: D-fructose-1,6-bisphosphate D-glyceraldehyde-3-phosphate-lyase (glycerone-phosphate-forming) | D-fructose-1,6-bisphosphate <=> Glyceraldehyde3-phosphate + Glycerone-phosphate | cytosol | 4.1.2.13, 4.1.2.7 | MGYG000314960_12_5474_6340 | -
rxn01334_c0: Sedoheptulose 1,7-bisphosphate D-glyceraldehyde-3-phosphate-lyase | Sedoheptulose 1,7-bisphosphate <=> D-Erythrose4-phosphate + Glycerone-phosphate | cytosol | 4.1.2.13, 4.1.2.7 | MGYG000314960_12_5474_6340 | -
rxn01870_c0: D-Fructose 1-phosphate D-glyceraldehyde-3-phosphate-lyase | D-fructose-1-phosphate <=> Glycerone-phosphate + D-Glyceraldehyde | cytosol | 4.1.2.13, 4.1.2.7 | MGYG000314960_12_5474_6340 | -
rxn15116_c0: beta-D-fructose-1,6-bisphosphate D-glyceraldehyde-3-phosphate-lyase (glycerone-phosphate-forming) | 1,6-di-O-phosphonato-beta-D-fructofuranose <=> Glyceraldehyde3-phosphate + Glycerone-phosphate | cytosol | 4.1.2.13, 4.1.2.7 | MGYG000314960_12_5474_6340 | -
rxn00785_c0: D-Fructose 6-phosphate:D-glyceraldehyde-3-phosphate glycolaldehyde transferase | D-fructose-6-phosphate + Glyceraldehyde3-phosphate <=> D-Xylulose5-phosphate + D-Erythrose4-phosphate | cytosol | 2.2.1.1 | MGYG000314960_27_15815_17785 | -
rxn01200_c0: Sedoheptulose-7-phosphate:D-glyceraldehyde-3-phosphate glycolaldehyde transferase | Glyceraldehyde3-phosphate + Sedoheptulose7-phosphate <=> ribose-5-phosphate + D-Xylulose5-phosphate | cytosol | 2.2.1.1 | MGYG000314960_27_15815_17785 | -
rxn04443_c0: sedoheptulose-7-phosphate:D-glyceraldehyde-3-phosphate glycolaldehydetransferase | ribose-5-phosphate + Aminofructose 6-phosphate <=> Sedoheptulose7-phosphate + Iminoerythrose 4-phosphate | cytosol | 2.2.1.1 | MGYG000314960_27_15815_17785 | -
rxn04678_c0: D-Sedoheptulose-7-phosphate:thiamin diphosphate glycolaldehydetransferase | Sedoheptulose7-phosphate + TPP <=> ribose-5-phosphate + 2-(1,2-Dihydroxyethyl)-TPP | cytosol | 2.2.1.1 | MGYG000314960_27_15815_17785 | -
rxn04676_c0: D-xylulose-5-phosphate:thiamin diphosphate glycolaldehydetransferase | D-Xylulose5-phosphate + TPP <=> Glyceraldehyde3-phosphate + 2-(1,2-Dihydroxyethyl)-TPP | cytosol | 2.2.1.1 | MGYG000314960_27_15815_17785 | -
rxn15228_c0: Sedoheptulose-7-phosphate:D-glyceraldehyde-3-phosphate glycolaldehyde transferase | Glyceraldehyde3-phosphate + Sedoheptulose7-phosphate <=> D-Xylulose5-phosphate + alpha-D-Ribose 5-phosphate | cytosol | 2.2.1.1 | MGYG000314960_27_15815_17785 | -
rxn15271_c0: beta-D-Fructose 6-phosphate:D-glyceraldehyde-3-phosphate glycolaldehyde transferase | Glyceraldehyde3-phosphate + 6-O-phosphonato-beta-D-fructofuranose <=> D-Xylulose5-phosphate + D-Erythrose4-phosphate | cytosol | 2.2.1.1 | MGYG000314960_27_15815_17785 | -
rxn15630_c0: sedoheptulose-7-phosphate:D-glyceraldehyde-3-phosphate glycolaldehydetransferase | Aminofructose 6-phosphate + alpha-D-Ribose 5-phosphate <=> Sedoheptulose7-phosphate + Iminoerythrose 4-phosphate | cytosol | 2.2.1.1 | MGYG000314960_27_15815_17785 | -
rxn15640_c0: D-Sedoheptulose-7-phosphate:thiamin diphosphate glycolaldehydetransferase | Sedoheptulose7-phosphate + TPP <=> 2-(1,2-Dihydroxyethyl)-TPP + alpha-D-Ribose 5-phosphate | cytosol | 2.2.1.1 | MGYG000314960_27_15815_17785 | -